One subsystem of modelPP_galactosidase (edkerk/pcSecYeastSpecies), a genome-scale metabolic model of Komagataella phaffii GS115: 6212 reactions and 186 genes (part 1 of 29).
The model file names no subsystems; reactions are grouped by the subsystem or pathway that their identifiers have in BiGG, VMH, KEGG or MetaCyc, so a group may be only a fragment of its pathway.

1. ADP transport into nucleus
   ADP [cytoplasm] ⇌ ADP [nucleus]

2. (GlcNAc)2(Man)5(PP-Dol)1 Transport, ER
   (alpha-D-Mannosyl)4-beta-D-mannosyl-diacetylchitobiosyldiphosphodolichol [cytoplasm] ⇌ (alpha-D-Mannosyl)4-beta-D-mannosyl-diacetylchitobiosyldiphosphodolichol [endoplasmic reticulum]

3. Sphingosine transport, ER
   sphingosine 1-phosphate [cytoplasm] ⇌ sphingosine 1-phosphate [endoplasmic reticulum]

4. O-linked mannosyl transport, Golgi
   (Man)1 (Ser/Thr)1 [endoplasmic reticulum] ⇌ (Man)1 (Ser/Thr)1 [Golgi]

5. Chitin transport, Golgi
   Chitin (monomer) [Golgi] ⇌ Chitin (monomer) [cytoplasm]

6. chitin permease
   Chitin (monomer) [extracellular] ⇌ Chitin (monomer) [cytoplasm]

7. Mannan transport into Golgi
   Mannan [cytoplasm] ⇌ Mannan [Golgi]

8. Average fatty acyl-CoA transport into mitochondria
   Average acyl-CoA [cytoplasm] ⇌ Average acyl-CoA [mitochondrion]

9. Average fatty acid transport into mitochondria
   Average fatty acid [cytoplasm] ⇌ Average fatty acid [mitochondrion]

10. Cardiolipin transport to cytosol for phospholipid composition
   Cardiolipin, yeast-specific [mitochondrion] ⇌ Cardiolipin, yeast-specific [cytoplasm]

11. NADH transport into ER
   NADH [cytoplasm] ⇌ NADH [endoplasmic reticulum]

12. NAD transport into ER
   NAD+ [cytoplasm] ⇌ NAD+ [endoplasmic reticulum]

13. NADPH transport into ER
   NADPH [cytoplasm] ⇌ NADPH [endoplasmic reticulum]

14. NADP transport into ER
   NADP [cytoplasm] ⇌ NADP [endoplasmic reticulum]

15. D-glucosaminylphosphatidylinositol flipping to ER
   D-glucosaminylphosphatidylinositol [cytoplasm] → D-glucosaminylphosphatidylinositol [endoplasmic reticulum]

16. Diacylglycerol transport into ER
   1,2-Diacylglycerol, yeast-specific [cytoplasm] ⇌ 1,2-Diacylglycerol, yeast-specific [endoplasmic reticulum]

17. Phosphatidylethanolamine transport into ER
   phosphatidylethanolamine, yeast-specific [cytoplasm] ⇌ phosphatidylethanolamine, yeast-specific [endoplasmic reticulum]

18. Phosphatidate transport into ER
   Phosphatidate, yeast-specific [cytoplasm] ⇌ Phosphatidate, yeast-specific [endoplasmic reticulum]

19. Dolichol transport, ER
   Dolichol [cytoplasm] ⇌ Dolichol [endoplasmic reticulum]

20. 1-Phosphatidyl-1D-myo-inositol 4-phosphate nuclear transport
   1-Phosphatidyl-1D-myo-inositol 4-phosphate [cytoplasm] ⇌ 1-Phosphatidyl-1D-myo-inositol 4-phosphate [nucleus]

21. D-alanine reversible transport via proton symport
   H+ [extracellular] + D-Alanine [extracellular] ⇌ H+ [cytoplasm] + D-Alanine [cytoplasm]

22. D-phenylalanine reversible transport via proton symport
   H+ [extracellular] + D-Phenylalanine [extracellular] ⇌ H+ [cytoplasm] + D-Phenylalanine [cytoplasm]

23. fumarate reversible transport via symport
   H+ [extracellular] + Fumarate [extracellular] ⇌ H+ [cytoplasm] + Fumarate [cytoplasm]

24. fumarate reductase, cytosolic/mitochondrial
   FADH2 [mitochondrion] + Fumarate [cytoplasm] → FAD [mitochondrion] + Succinate [cytoplasm]
   Genes: PAS_chr3_0225

25. malate/succinate mitochondrial shuttle
   L-Malate [mitochondrion] + Succinate [cytoplasm] → L-Malate [cytoplasm] + Succinate [mitochondrion]
   Genes: PAS_chr1-1_0401

26. L-malate reversible transport via proton symport
   H+ [extracellular] + L-Malate [extracellular] ⇌ H+ [cytoplasm] + L-Malate [cytoplasm]

27. alpha-ketoglutarate/malate transporter into peroxisomes
   2-Oxoglutarate [cytoplasm] + L-Malate [peroxisome] ⇌ L-Malate [cytoplasm] + 2-Oxoglutarate [peroxisome]

28. malate/succinate mitochondrial shuttle
   L-Malate [cytoplasm] + Succinate [mitochondrion] → L-Malate [mitochondrion] + Succinate [cytoplasm]
   Genes: PAS_chr1-1_0401

29. malate/succinate mitochondrial shuttle
   L-Malate [mitochondrion] + Succinate [cytoplasm] → L-Malate [cytoplasm] + Succinate [mitochondrion]
   Genes: PAS_chr4_0877

30. malate/succinate mitochondrial shuttle
   L-Malate [cytoplasm] + Succinate [mitochondrion] → L-Malate [mitochondrion] + Succinate [cytoplasm]
   Genes: PAS_chr4_0877

31. citrate transport, mitochondrial
   L-Malate [mitochondrion] + Citrate [cytoplasm] → L-Malate [cytoplasm] + Citrate [mitochondrion]
   Genes: PAS_chr3_0177

32. citrate transport, mitochondrial
   Phosphoenolpyruvate [cytoplasm] + Citrate [mitochondrion] → Citrate [cytoplasm] + Phosphoenolpyruvate [mitochondrion]
   Genes: PAS_chr3_0177

33. Citrate transport into peroxisomes via diffusion
   Citrate [cytoplasm] ⇌ Citrate [peroxisome]

34. citrate transport, mitochondrial
   Citrate [cytoplasm] + Phosphoenolpyruvate [mitochondrion] → Phosphoenolpyruvate [cytoplasm] + Citrate [mitochondrion]
   Genes: PAS_chr3_0177

35. citrate transport, mitochondrial
   L-Malate [cytoplasm] + Citrate [mitochondrion] → L-Malate [mitochondrion] + Citrate [cytoplasm]
   Genes: PAS_chr3_0177

36. citrate transport, mitochondrial
   L-Malate [mitochondrion] + Citrate [cytoplasm] → L-Malate [cytoplasm] + Citrate [mitochondrion]
   Genes: PAS_chr1-4_0420

37. citrate transport, mitochondrial
   L-Malate [cytoplasm] + Citrate [mitochondrion] → L-Malate [mitochondrion] + Citrate [cytoplasm]
   Genes: PAS_chr1-4_0420

38. citrate transport, mitochondrial
   L-Malate [mitochondrion] + Citrate [cytoplasm] → L-Malate [cytoplasm] + Citrate [mitochondrion]
   Genes: PAS_chr3_0769

39. citrate transport, mitochondrial
   L-Malate [cytoplasm] + Citrate [mitochondrion] → L-Malate [mitochondrion] + Citrate [cytoplasm]
   Genes: PAS_chr3_0769

40. citrate transport, mitochondrial
   Isocitrate [mitochondrion] + Citrate [cytoplasm] → Isocitrate [cytoplasm] + Citrate [mitochondrion]
   Genes: PAS_chr3_0177

41. citrate transport, mitochondrial
   Isocitrate [cytoplasm] + Citrate [mitochondrion] → Isocitrate [mitochondrion] + Citrate [cytoplasm]
   Genes: PAS_chr3_0177

42. citrate transport, mitochondrial
   Isocitrate [mitochondrion] + Citrate [cytoplasm] → Isocitrate [cytoplasm] + Citrate [mitochondrion]
   Genes: PAS_chr3_0769

43. citrate transport, mitochondrial
   Isocitrate [cytoplasm] + Citrate [mitochondrion] → Isocitrate [mitochondrion] + Citrate [cytoplasm]
   Genes: PAS_chr3_0769

44. alpha-ketoglutarate/malate transporter
   L-Malate [cytoplasm] + 2-Oxoglutarate [mitochondrion] → 2-Oxoglutarate [cytoplasm] + L-Malate [mitochondrion]
   Genes: PAS_chr3_0040

45. 2-oxodicarboylate transporter, mitochondrial
   2-Oxoglutarate [cytoplasm] + Oxaloglutarate [mitochondrion] → 2-Oxoglutarate [mitochondrion] + Oxaloglutarate [cytoplasm]
   Genes: PAS_chr3_0040

46. 2-oxodicarboylate transporter, mitochondrial
   2-Oxoglutarate [mitochondrion] + Oxaloglutarate [cytoplasm] → 2-Oxoglutarate [cytoplasm] + Oxaloglutarate [mitochondrion]
   Genes: PAS_chr3_0040

47. 2-oxoadipate shuttle (cytosol/mitochondria)
   2-Oxoglutarate [cytoplasm] + 2-Oxoadipate [mitochondrion] → 2-Oxoglutarate [mitochondrion] + 2-Oxoadipate [cytoplasm]
   Genes: PAS_chr3_0040

48. 2-oxoadipate shuttle (cytosol/mitochondria)
   2-Oxoglutarate [mitochondrion] + 2-Oxoadipate [cytoplasm] → 2-Oxoglutarate [cytoplasm] + 2-Oxoadipate [mitochondrion]
   Genes: PAS_chr3_0040

49. malate transport, mitochondrial
   Phosphate [mitochondrion] + L-Malate [cytoplasm] → Phosphate [cytoplasm] + L-Malate [mitochondrion]
   Genes: PAS_chr1-1_0402

50. malate transport, mitochondrial
   Phosphate [mitochondrion] + L-Malate [cytoplasm] → Phosphate [cytoplasm] + L-Malate [mitochondrion]
   Genes: PAS_chr4_0877

51. succinate transport, mitochondrial
   Phosphate [mitochondrion] + Succinate [cytoplasm] → Phosphate [cytoplasm] + Succinate [mitochondrion]
   Genes: PAS_chr4_0877

52. succinate-fumarate transport, mitochondrial
   Fumarate [mitochondrion] + Succinate [cytoplasm] → Succinate [mitochondrion] + Fumarate [cytoplasm]
   Genes: PAS_chr4_0877

53. succinate-fumarate transport, mitochondrial
   Fumarate [mitochondrion] + Succinate [cytoplasm] → Succinate [mitochondrion] + Fumarate [cytoplasm]
   Genes: PAS_chr4_0688

54. succinate-fumarate transport, mitochondrial
   Fumarate [mitochondrion] + Succinate [cytoplasm] → Succinate [mitochondrion] + Fumarate [cytoplasm]
   Genes: PAS_chr2-1_0166

55. Indoleacetaldehyde transport (extracellular)
   Indole-3-acetaldehyde [cytoplasm] ⇌ Indole-3-acetaldehyde [extracellular]

56. inosine transport in via proton symport
   H+ [extracellular] + Inosine [extracellular] → H+ [cytoplasm] + Inosine [cytoplasm]

57. phosphatidate reversible transport, mitochondrial, yeast-specific
   Phosphatidate, yeast-specific [cytoplasm] ⇌ Phosphatidate, yeast-specific [mitochondrion]

58. riboflavin transport in via proton symport
   Riboflavin [extracellular] + H+ [extracellular] → H+ [cytoplasm] + Riboflavin [cytoplasm]

59. thymidine transport in via proton symport
   H+ [extracellular] + Thymidine [extracellular] → H+ [cytoplasm] + Thymidine [cytoplasm]

60. (R,R)-butanediol transport
   BDOH [cytoplasm] ⇌ BDOH [extracellular]

61. sulfur diffusion
   Sulfur [extracellular] → Sulfur [cytoplasm]

62. sulfur diffusion
   Sulfur [cytoplasm] ⇌ Sulfur [mitochondrion]

63. Palmitoyl-CoA transport
   Palmitoyl-CoA [cytoplasm] ⇌ Palmitoyl-CoA [endoplasmic reticulum]

64. Acetate transport into ER
   Acetate [endoplasmic reticulum] ⇌ Acetate [cytoplasm]

65. acetate transporter
   Acetate [cytoplasm] → Acetate [extracellular]
   Genes: PAS_chr1-1_0418

66. acetate reversible transport via proton symport
   H+ [extracellular] + Acetate [extracellular] → H+ [cytoplasm] + Acetate [cytoplasm]
   Genes: PAS_chr3_0606 Closed in the default model.

67. acetate transporter
   Acetate [extracellular] → Acetate [cytoplasm]
   Genes: PAS_chr1-1_0418

68. phosphate ER transport via symport
   Phosphate [endoplasmic reticulum] + H+ [endoplasmic reticulum] ⇌ H+ [cytoplasm] + Phosphate [cytoplasm]

69. ATP transport into ER via diffusion
   ATP [cytoplasm] ⇌ ATP [endoplasmic reticulum]

70. ADP transport into ER via diffusion
   ADP [cytoplasm] ⇌ ADP [endoplasmic reticulum]

71. Phosphatidylinositol transport into ER
   phosphatidyl-1D-myo-inositol, yeast-specific [endoplasmic reticulum] ⇌ phosphatidyl-1D-myo-inositol, yeast-specific [cytoplasm]

72. CDP tranport into peroxisomes via diffusion
   CDP [endoplasmic reticulum] ⇌ CDP [cytoplasm]

73. UDP-D-glucose transport to ER
   UDP-glucose [cytoplasm] ⇌ UDP-glucose [endoplasmic reticulum]

74. CTP transport into ER via diffusion
   CTP [cytoplasm] ⇌ CTP [endoplasmic reticulum]

75. ADP-ATP ER transport
   ATP [cytoplasm] + ADP [endoplasmic reticulum] ⇌ ADP [cytoplasm] + ATP [endoplasmic reticulum]

76. GDP-D-Mannose transport into ER
   GDP-D-mannose [cytoplasm] ⇌ GDP-D-mannose [endoplasmic reticulum]

77. L-Cystine ER transport
   L-Cystine [endoplasmic reticulum] ⇌ L-Cystine [cytoplasm]

78. UMP transport
   UMP [endoplasmic reticulum] → UMP [cytoplasm]

79. acp permease
   acyl carrier protein [extracellular] → acyl carrier protein [cytoplasm]

80. Acyl carrier protein transport, mitochondrial
   acyl carrier protein [mitochondrion] ⇌ acyl carrier protein [cytoplasm]

81. Chitosan permease
   Chitosan [extracellular] ⇌ Chitosan [cytoplasm]

82. Growth
   Biomass [cytoplasm] → Biomass [extracellular]

83. Orthophosphate golgi transport
   H+ [cytoplasm] + Phosphate [cytoplasm] ⇌ Phosphate [Golgi] + H+ [Golgi]

84. ADP-ATP golgi transport
   ATP [cytoplasm] + ADP [Golgi] + H+ [Golgi] ⇌ H+ [cytoplasm] + ADP [cytoplasm] + ATP [Golgi]

85. Nicotinamine Mitochondrial permease
   Nicotinamide [cytoplasm] ⇌ Nicotinamide [mitochondrion]

86. O-acetyl-L-homoserine mitochondrial permease
   O-Acetyl-L-homoserine [cytoplasm] ⇌ O-Acetyl-L-homoserine [mitochondrion]

87. L-homoserine mitochondrial permease
   L-Homoserine [mitochondrion] ⇌ L-Homoserine [cytoplasm]

88. 1-Pyrroline-5-carboxylate transport into mitochondria
   1-Pyrroline-5-carboxylate [mitochondrion] ⇌ 1-Pyrroline-5-carboxylate [cytoplasm]

89. Glutathione transport into mitochondria
   Reduced glutathione [mitochondrion] ⇌ Reduced glutathione [cytoplasm]

90. gthrd transport into ER
   Reduced glutathione [cytoplasm] ⇌ Reduced glutathione [endoplasmic reticulum]

91. Reduced glutathione via ABC system (vacuolar)
   H2O [vacuole] + Reduced glutathione [cytoplasm] + ATP [vacuole] → Phosphate [vacuole] + H+ [vacuole] + ADP [vacuole] + Reduced glutathione [vacuole]
   Genes: PAS_chr1-4_0619

92. O-acetyl-L-serine mitochondrial permease
   O-Acetyl-L-serine [cytoplasm] ⇌ O-Acetyl-L-serine [mitochondrion]

93. N2-acetyl-L-ornithine mitochondrial permease
   N-Acetylornithine [cytoplasm] → N-Acetylornithine [mitochondrion] Closed in the default model.

94. dihydroorotate mitochondrial permease
   (S)-Dihydroorotate [cytoplasm] ⇌ (S)-Dihydroorotate [mitochondrion]

95. 2-acetolactate mitochondrial permease
   (S)-2-Acetolactate [mitochondrion] ⇌ (S)-2-Acetolactate [cytoplasm]

96. carbamoyl phosphate mitochondrial permease
   Carbamoyl phosphate [cytoplasm] ⇌ Carbamoyl phosphate [mitochondrion]

97. coproporphyrinogen III mitochondrial permease
   Coproporphyrinogen III [cytoplasm] ⇌ Coproporphyrinogen III [mitochondrion]

98. Homocitrate transport into mitochondria
   Homocitrate [cytoplasm] ⇌ Homocitrate [mitochondrion]

99. lactaldehyd mitochondrial permease
   L-Lactaldehyde [cytoplasm] ⇌ L-Lactaldehyde [mitochondrion]

100. L-kynurenine mitochondrial permease
   L-Kynurenine [cytoplasm] ⇌ L-Kynurenine [mitochondrion]

101. trans,trans,cis-Geranylgeranyl diphosphate transport into mitochondria
   trasn,trans,cis-Geranylgeranyl diphosphate [cytoplasm] ⇌ trasn,trans,cis-Geranylgeranyl diphosphate [mitochondrion]

102. (R)-2,3-Dihydroxy-3-methylpentanoate mitochondrial transport
   (R)-2,3-Dihydroxy-3-methylpentanoate [mitochondrion] ⇌ (R)-2,3-Dihydroxy-3-methylpentanoate [cytoplasm]

103. Crotonoyl-CoA transport into peroxisomes via diffusion
   Crotonoyl-CoA [peroxisome] ⇌ Crotonoyl-CoA [cytoplasm]

104. Dihydroxyacetone transport via facilitated diffusion
   Dihydroxyacetone [vacuole] ⇌ Dihydroxyacetone [cytoplasm]

105. Dihydroxyacetone peroxisomal transport
   Dihydroxyacetone [peroxisome] ⇌ Dihydroxyacetone [cytoplasm]

106. GDP-GTP transport into vacuole
   GDP [cytoplasm] + GTP [vacuole] ⇌ GTP [cytoplasm] + GDP [vacuole]

107. Mannose transport
   D-Mannose [vacuole] ⇌ D-Mannose [cytoplasm]

108. GTP transport into vacuole via diffusion
   GTP [cytoplasm] ⇌ GTP [vacuole]

109. D-mannitol transport via passive diffusion
   D-Mannitol [extracellular] ⇌ D-Mannitol [cytoplasm]

110. Methanol extracellular transport
   Methanol [cytoplasm] ⇌ Methanol [extracellular]

111. Methanol peroxisomal transport
   Methanol [cytoplasm] ⇌ Methanol [peroxisome]

112. oxygen peroxisomal transport
   Oxygen [peroxisome] ⇌ Oxygen [cytoplasm]

113. phosphatidylserine vacuolar transport, yeast-specific
   phosphatidylserine, yeast-specific [cytoplasm] ⇌ phosphatidylserine, yeast-specific [vacuole]

114. phosphatidylethanolamine vacuolar transport, yeast-specific
   phosphatidylethanolamine, yeast-specific [cytoplasm] ⇌ phosphatidylethanolamine, yeast-specific [vacuole]

115. L-arabinitol transport via passive diffusion
   L-Arabinitol [extracellular] ⇌ L-Arabinitol [cytoplasm]

116. glycerol-3-phosphate shuttle
   Glycerol 3-phosphate [cytoplasm] ⇌ Glycerol 3-phosphate [mitochondrion]

117. phosphatidylserine mitochondrial  transport, yeast-specific
   phosphatidylserine, yeast-specific [cytoplasm] ⇌ phosphatidylserine, yeast-specific [mitochondrion]

118. phosphatidylethanolamine mitochondrial transport, yeast-specific
   phosphatidylethanolamine, yeast-specific [cytoplasm] ⇌ phosphatidylethanolamine, yeast-specific [mitochondrion]

119. Glyceraldehyde 3-phosphate peroxisomal transport
   Glyceraldehyde 3-phosphate [peroxisome] ⇌ Glyceraldehyde 3-phosphate [cytoplasm]

120. formaldehyde peroxisomal transport
   Formaldehyde [peroxisome] ⇌ Formaldehyde [cytoplasm]

121. xylulose-5-phosphate transport
   D-Xylulose 5-phosphate [cytoplasm] ⇌ D-Xylulose 5-phosphate [peroxisome]

122. D-arabinitol transport via passive diffusion
   D-Arabitol [cytoplasm] ⇌ D-Arabitol [extracellular]

123. FAB transport
   fab [cytoplasm] → fab [extracellular]

124. ROL transport
   rol [cytoplasm] → rol [extracellular] Closed in the default model.

125. Dihydroxyacetone phosphate transport from peroxisomes
   Dihydroxyacetone phosphate [peroxisome] ⇌ Dihydroxyacetone phosphate [cytoplasm]

126. Dihydroxyacetone phosphotransferase
   Dihydroxyacetone phosphate [cytoplasm] → Dihydroxyacetone phosphate [vacuole]

127. Tetradecanoate transport out of peroxisome
   tetradecanoate [peroxisome] → tetradecanoate [cytoplasm]

128. Tetradecenoate transport out of peroxisome
   tetradecenoate [peroxisome] → tetradecenoate [cytoplasm]

129. Hexadecanoate transport out of peroxisome
   Hexadecanoate [peroxisome] → Hexadecanoate [cytoplasm]

130. Hexadecanoate transport into ER
   Hexadecanoate [cytoplasm] ⇌ hdca [endoplasmic reticulum]

131. Hexadecenoate transport out of peroxisome
   Hexadecenoate [peroxisome] → Hexadecenoate [cytoplasm]

132. Octadecanoate transport out of peroxisome
   octadecanoate [peroxisome] → octadecanoate [cytoplasm]

133. Octadecenoate transport out of peroxisome
   octadecenoate [peroxisome] → octadecenoate [cytoplasm]

134. oleate transport into ER
   octadecenoate [cytoplasm] ⇌ ocdcea [endoplasmic reticulum]

135. Octadecadienoate transport out of peroxisome
   octadecadienoate [peroxisome] → octadecadienoate [cytoplasm]

136. Octadecadienoate transport out of peroxisome
   (9Z,12Z,15Z)-Octadecatrienoic acid [peroxisome] → (9Z,12Z,15Z)-Octadecatrienoic acid [cytoplasm]

137. Hexacosanoate transport out of peroxisome
   hexacosanoate [peroxisome] → hexacosanoate [cytoplasm]

138. GTP transport into ER
   GTP [cytoplasm] ⇌ GTP [endoplasmic reticulum]

139. GDP transport into ER
   GTP [cytoplasm] ⇌ GDP [endoplasmic reticulum]

140. gthox transport into ER
   Oxidized glutathione [cytoplasm] ⇌ Oxidized glutathione [endoplasmic reticulum]

141. hexccoa transport into ER
   Hexacosanoyl-CoA [cytoplasm] ⇌ Hexacosanoyl-CoA [endoplasmic reticulum]

142. Ethanolamine phosphate transport into ER
   Ethanolamine phosphate [cytoplasm] ⇌ ethamp [endoplasmic reticulum]

143. Ceramide-3 (Phytosphingosine:n-C26:0OH) transport into ER
   Ceramide-3 (Phytosphingosine:n-C26:0OH) [cytoplasm] ⇌ Ceramide 3 Phytosphingosinen C260OH C44H89NO5 [endoplasmic reticulum]

144. GPI-anchor assembly
   6-(alpha-D-glucosaminyl)-1-phosphatidyl-1D-myo-inositol [cytoplasm] → 6-(alpha-D-glucosaminyl)-1-phosphatidyl-1D-myo-inositol [endoplasmic reticulum]

145. NADH dehydrogenase, mitochondrial
   5 H+ [mitochondrion] + NADH [mitochondrion] + Ubiquinone-6 [mitochondrion] → NAD+ [mitochondrion] + Ubiquinol-6 [mitochondrion] + 4 H+ [mitochondrial membrane]
   Genes: PAS_chr2-1_0456 and PAS_chr3_0808 and PAS_chr4_0120 and PAS_chr2-2_0366 and PAS_chr2-2_0235 and PAS_chr3_0585 and PAS_chr3_0619 and PAS_chr2-2_0462 and PAS_chr2-1_0359 and PAS_chr1-4_0575 and PAS_chr1-4_0371 and PAS_chr4_0535 and PAS_chr4_0355 and PAS_chr3_1188 and PAS_chr4_0142 and PAS_chr1-4_0039 and PAS_chr1-3_0210 and PAS_chr2-2_0169 and PAS_chr2-2_0035 and PAS_chr1-1_0172 and PAS_chr4_0960 and PAS_chr1-3_0117 and PAS_chr1-1_0124 and PAS_chr1-4_0274 and PAS_chr4_0245 and PAS_chr3_0104 and PAS_chr3_0907 and PAS_chr3_0911 and PAS_chr4_0283 and PAS_chr3_1199

146. adenine transport in via proton symport
   H+ [extracellular] + Adenine [extracellular] → H+ [cytoplasm] + Adenine [cytoplasm]
   Genes: PAS_chr1-3_0153

147. adenine transport in via proton symport
   H+ [extracellular] + Adenine [extracellular] → H+ [cytoplasm] + Adenine [cytoplasm]
   Genes: PAS_chr4_0514

148. adenosine transport in via proton symport
   H+ [extracellular] + Adenosine [extracellular] → H+ [cytoplasm] + Adenosine [cytoplasm]
   Genes: PAS_chr2-1_0257

149. allantoate irreversible uniport
   Allantoate [extracellular] → Allantoate [cytoplasm]
   Genes: PAS_chr1-1_0287

150. S-adenosyl-L-methionine transport in via proton symport
   H+ [extracellular] + S-Adenosyl-L-methionine [extracellular] → H+ [cytoplasm] + S-Adenosyl-L-methionine [cytoplasm]
   Genes: PAS_chr1-1_0203

151. S-Adenosyl-L-methionine reversible transport, mitochondrial
   S-Adenosyl-L-methionine [cytoplasm] → S-Adenosyl-L-methionine [mitochondrion]
   Genes: PAS_chr3_0036

152. S-Adenosyl-L-methionine reversible transport, mitochondrial
   S-Adenosyl-L-methionine [mitochondrion] → S-Adenosyl-L-methionine [cytoplasm]
   Genes: PAS_chr3_0036

153. ATPase, cytosolic
   H2O [cytoplasm] + ATP [cytoplasm] → Phosphate [cytoplasm] + ADP [cytoplasm] + H+ [extracellular]
   Genes: PAS_chr1-1_0002

154. ATP synthase, Golgi Apparatus
   3 H+ [cytoplasm] + ADP [Golgi] + Phosphate [Golgi] → ATP [Golgi] + H2O [Golgi] + 2 H+ [Golgi]
   Genes: PAS_chr3_0704 and PAS_chr4_0990 and PAS_chr1-1_0195 and PAS_chr3_1236 and PAS_chr2-1_0687 and PAS_c131_0021 and PAS_chr3_1040 and PAS_chr1-3_0066 and PAS_chr2-2_0227 and PAS_chr4_0255 and PAS_chr4_0674 and PAS_chr1-1_0309 and PAS_chr2-1_0246

155. ADP/ATP transporter, mitochondrial
   ADP [cytoplasm] + ATP [mitochondrion] → ATP [cytoplasm] + ADP [mitochondrion]
   Genes: PAS_chr4_0210

156. Biotin uptake
   H+ [extracellular] + Biotin [extracellular] → H+ [cytoplasm] + Biotin [cytoplasm]
   Genes: PAS_c034_0024

157. choline transport via proton symport
   H+ [extracellular] + Choline [extracellular] → H+ [cytoplasm] + Choline [cytoplasm]
   Genes: PAS_chr3_0511

158. cytosine transport in via proton symport
   H+ [extracellular] + Cytosine [extracellular] → H+ [cytoplasm] + Cytosine [cytoplasm]
   Genes: PAS_chr1-3_0153

159. cytosine transport in via proton symport
   H+ [extracellular] + Cytosine [extracellular] → H+ [cytoplasm] + Cytosine [cytoplasm]
   Genes: PAS_chr4_0514

160. cytidine transport in via proton symport
   H+ [extracellular] + Cytidine [extracellular] → H+ [cytoplasm] + Cytidine [cytoplasm]
   Genes: PAS_chr2-1_0257

161. fatty acid peroxisomal transport via ABC system
   H2O [cytoplasm] + ATP [cytoplasm] + Tetradecenoyl-CoA [cytoplasm] → H+ [cytoplasm] + Phosphate [cytoplasm] + ADP [cytoplasm] + Tetradecenoyl-CoA [peroxisome]
   Genes: PAS_chr3_0822

162. fatty acid peroxisomal transport via ABC system
   H2O [cytoplasm] + ATP [cytoplasm] + Tetradecenoyl-CoA [cytoplasm] → H+ [cytoplasm] + Phosphate [cytoplasm] + ADP [cytoplasm] + Tetradecenoyl-CoA [peroxisome]
   Genes: PAS_chr2-2_0272

163. fatty acyl-CoA peroxisomal transport via ABC system
   H2O [cytoplasm] + ATP [cytoplasm] + Hexadecenoyl-CoA [cytoplasm] → H+ [cytoplasm] + Phosphate [cytoplasm] + ADP [cytoplasm] + Hexadecenoyl-CoA [peroxisome]
   Genes: PAS_chr3_0822

164. fatty acyl-CoA peroxisomal transport via ABC system
   H2O [cytoplasm] + ATP [cytoplasm] + Hexadecenoyl-CoA [cytoplasm] → H+ [cytoplasm] + Phosphate [cytoplasm] + ADP [cytoplasm] + Hexadecenoyl-CoA [peroxisome]
   Genes: PAS_chr2-2_0272

165. D-fructose transport in via proton symport
   H+ [extracellular] + D-Fructose [extracellular] → H+ [cytoplasm] + D-Fructose [cytoplasm]
   Genes: PAS_chr1-4_0570

166. D-galactose transport in via proton symport
   H+ [extracellular] + D-Galactose [extracellular] → H+ [cytoplasm] + D-Galactose [cytoplasm]
   Genes: PAS_chr1-4_0570

167. D-galactose transport in via proton symport
   H+ [extracellular] + D-Galactose [extracellular] → H+ [cytoplasm] + D-Galactose [cytoplasm]
   Genes: PAS_chr1-1_0028

168. glucose transport (uniport)
   D-Glucose [extracellular] → D-Glucose [cytoplasm]
   Genes: PAS_chr1-4_0570

169. glucose transport (uniport)
   D-Glucose [extracellular] → D-Glucose [cytoplasm]
   Genes: PAS_chr1-1_0028

170. glutathione transport
   Reduced glutathione [extracellular] → Reduced glutathione [cytoplasm]
   Genes: PAS_chr4_0005

171. inositol transport in via proton symport
   H+ [extracellular] + myo-Inositol [extracellular] → H+ [cytoplasm] + myo-Inositol [cytoplasm]
   Genes: PAS_chr2-1_0489

172. maltose transport in via proton symport
   H+ [extracellular] + Maltose [extracellular] → H+ [cytoplasm] + Maltose [cytoplasm]
   Genes: PAS_chr4_0011

173. D-mannose transport in via proton symport
   H+ [extracellular] + D-Mannose [extracellular] → H+ [cytoplasm] + D-Mannose [cytoplasm]
   Genes: PAS_chr1-4_0570

174. S-methylmethionine permease
   H+ [extracellular] + S-Methyl-L-methionine [extracellular] → H+ [cytoplasm] + S-Methyl-L-methionine [cytoplasm]
   Genes: PAS_chr1-1_0203

175. NADH dehydrogenase, cytosolic/mitochondrial
   H+ [cytoplasm] + NADH [cytoplasm] + Ubiquinone-6 [mitochondrion] → NAD+ [cytoplasm] + Ubiquinol-6 [mitochondrion]
   Genes: PAS_chr1-4_0299

176. sodium proton antiporter (H:NA is 1:1)
   H+ [extracellular] + Sodium [cytoplasm] → H+ [cytoplasm] + Sodium [extracellular]
   Genes: PAS_chr3_0409

177. sodium proton antiporter (H:NA is 1:1)
   H+ [cytoplasm] + Sodium [extracellular] → H+ [extracellular] + Sodium [cytoplasm]
   Genes: PAS_chr3_0409

178. phosphate transporter, mitochondrial
   H+ [cytoplasm] + Phosphate [cytoplasm] → H+ [mitochondrion] + Phosphate [mitochondrion]
   Genes: PAS_chr1-4_0615

179. phosphate transporter, mitochondrial
   H+ [mitochondrion] + Phosphate [mitochondrion] → H+ [cytoplasm] + Phosphate [cytoplasm]
   Genes: PAS_chr1-4_0615

180. Thiamine transport in via proton symport
   H+ [extracellular] + Thiamine [extracellular] → H+ [cytoplasm] + Thiamine [cytoplasm]
   Genes: PAS_chr3_0649

181. uracil transport in via proton symport
   H+ [extracellular] + Uracil [extracellular] → H+ [cytoplasm] + Uracil [cytoplasm]
   Genes: PAS_chr3_0022

182. uridine transport in via proton symport
   H+ [extracellular] + Uridine [extracellular] → H+ [cytoplasm] + Uridine [cytoplasm]
   Genes: PAS_chr2-1_0257

183. uridine transport in via proton symport
   H+ [extracellular] + Uridine [extracellular] → H+ [cytoplasm] + Uridine [cytoplasm]
   Genes: PAS_chr3_0022

184. dihydoorotic acid (ubiquinone-6), irreversible
   Ubiquinone-6 [mitochondrion] + (S)-Dihydroorotate [cytoplasm] → Ubiquinol-6 [mitochondrion] + Orotate [cytoplasm]
   Genes: PAS_chr2-2_0021

185. orotate mitochondrial permease
   Orotate [cytoplasm] ⇌ Orotate [mitochondrion]

186. N,N-bisformyl-dityrosine transport (extracellular)
   N,N-bisformyl-dityrosine [cytoplasm] → N,N-bisformyl-dityrosine [extracellular]
   Genes: PAS_chr2-2_0065

187. ammonia transport (efflux, cytosol to extracellular)
   Ammonium [cytoplasm] → Ammonium [extracellular]
   Genes: PAS_chr1-1_0158

188. sulfite transport (efflux, cytosol to extracellular)
   Sulfite [cytoplasm] → Sulfite [extracellular]
   Genes: PAS_chr2-2_0276

189. spermine transport via proton antiport irreversible
   H+ [cytoplasm] + Spermine [extracellular] → H+ [extracellular] + Spermine [cytoplasm]
   Genes: PAS_chr1-4_0194

190. spermine transport via proton antiport irreversible
   H+ [cytoplasm] + Spermine [extracellular] → H+ [extracellular] + Spermine [cytoplasm]
   Genes: PAS_chr4_0836

191. spermine transport via proton antiport irreversible
   H+ [cytoplasm] + Spermine [extracellular] → H+ [extracellular] + Spermine [cytoplasm]
   Genes: PAS_chr1-4_0090

192. GDP-mannose antiport
   GMP [Golgi] + GDP-D-mannose [cytoplasm] → GMP [cytoplasm] + GDP-D-mannose [Golgi]
   Genes: PAS_chr3_0916

193. UDPgalactose transport (Golgi apparatus)
   UDPgalactose [cytoplasm] → UDPgalactose [Golgi]
   Genes: PAS_chr2-1_0692

194. CTP/CMP antiport
   2 H+ [cytoplasm] + CTP [cytoplasm] + CMP [mitochondrion] → 2 H+ [mitochondrion] + CMP [cytoplasm] + CTP [mitochondrion]
   Genes: PAS_chr1-4_0423

195. Thiamine diphosphate transport, mitochondria
   Thiamine diphosphate [cytoplasm] → Thiamine diphosphate [mitochondrion]
   Genes: PAS_chr3_0756

196. L-glutamate transport out via proton symport, vacuolar
   H+ [vacuole] + L-Glutamate [vacuole] → H+ [cytoplasm] + L-Glutamate [cytoplasm]
   Genes: PAS_chr2-2_0160

197. L-glutamate transport via proton symport, reversible
   H+ [cytoplasm] + L-Glutamate [cytoplasm] → H+ [extracellular] + L-Glutamate [extracellular]
   Genes: PAS_chr4_0287

198. L-glutamate transport via proton symport, reversible
   H+ [extracellular] + L-Glutamate [extracellular] → H+ [cytoplasm] + L-Glutamate [cytoplasm]
   Genes: PAS_chr4_0287

199. L-glutamate transport via proton symport, reversible
   H+ [cytoplasm] + L-Glutamate [cytoplasm] → H+ [extracellular] + L-Glutamate [extracellular]
   Genes: PAS_chr1-4_0479

200. L-glutamate transport via proton symport, reversible
   H+ [extracellular] + L-Glutamate [extracellular] → H+ [cytoplasm] + L-Glutamate [cytoplasm]
   Genes: PAS_chr1-4_0479

201. L-glutamate transport via proton symport, reversible
   H+ [cytoplasm] + L-Glutamate [cytoplasm] → H+ [extracellular] + L-Glutamate [extracellular]
   Genes: PAS_chr1-4_0601

202. L-glutamate transport via proton symport, reversible
   H+ [extracellular] + L-Glutamate [extracellular] → H+ [cytoplasm] + L-Glutamate [cytoplasm]
   Genes: PAS_chr1-4_0601

203. L-glutamate transport via proton symport, reversible
   H+ [cytoplasm] + L-Glutamate [cytoplasm] → H+ [extracellular] + L-Glutamate [extracellular]
   Genes: PAS_chr1-1_0030

204. L-glutamate transport via proton symport, reversible
   H+ [extracellular] + L-Glutamate [extracellular] → H+ [cytoplasm] + L-Glutamate [cytoplasm]
   Genes: PAS_chr1-1_0030

205. L-glutamate transport via proton symport, reversible
   H+ [cytoplasm] + L-Glutamate [cytoplasm] → H+ [extracellular] + L-Glutamate [extracellular]
   Genes: PAS_chr1-1_0028

206. L-glutamate transport via proton symport, reversible
   H+ [extracellular] + L-Glutamate [extracellular] → H+ [cytoplasm] + L-Glutamate [cytoplasm]
   Genes: PAS_chr1-1_0028

207. Glutamate transport (uniporter), mitochondrial
   L-Glutamate [cytoplasm] → L-Glutamate [mitochondrion]
   Genes: PAS_chr3_0434

208. Aspartate-glutamate transporter
   L-Glutamate [cytoplasm] + L-Aspartate [mitochondrion] → L-Glutamate [mitochondrion] + L-Aspartate [cytoplasm]
   Genes: PAS_chr3_0434

209. L-aspartate reversible transport via proton symport
   H+ [cytoplasm] + L-Aspartate [cytoplasm] → L-Aspartate [extracellular] + H+ [extracellular]
   Genes: PAS_chr4_0287

210. L-aspartate reversible transport via proton symport
   L-Aspartate [extracellular] + H+ [extracellular] → H+ [cytoplasm] + L-Aspartate [cytoplasm]
   Genes: PAS_chr4_0287

211. L-aspartate reversible transport via proton symport
   H+ [cytoplasm] + L-Aspartate [cytoplasm] → L-Aspartate [extracellular] + H+ [extracellular]
   Genes: PAS_chr1-4_0601

212. L-aspartate reversible transport via proton symport
   L-Aspartate [extracellular] + H+ [extracellular] → H+ [cytoplasm] + L-Aspartate [cytoplasm]
   Genes: PAS_chr1-4_0601

213. L-aspartate reversible transport via proton symport
   H+ [cytoplasm] + L-Aspartate [cytoplasm] → L-Aspartate [extracellular] + H+ [extracellular]
   Genes: PAS_chr1-1_0030

214. L-aspartate reversible transport via proton symport
   L-Aspartate [extracellular] + H+ [extracellular] → H+ [cytoplasm] + L-Aspartate [cytoplasm]
   Genes: PAS_chr1-1_0030

215. L-aspartate reversible transport via proton symport
   H+ [cytoplasm] + L-Aspartate [cytoplasm] → L-Aspartate [extracellular] + H+ [extracellular]
   Genes: PAS_chr2-1_0649

216. L-aspartate reversible transport via proton symport
   L-Aspartate [extracellular] + H+ [extracellular] → H+ [cytoplasm] + L-Aspartate [cytoplasm]
   Genes: PAS_chr2-1_0649

217. Aspartate-glutamate transporter
   L-Glutamate [cytoplasm] + L-Aspartate [mitochondrion] → L-Glutamate [mitochondrion] + L-Aspartate [cytoplasm]
   Genes: PAS_chr4_0592

218. Taurcholate via ABC system (vacuolar)
   H2O [vacuole] + ATP [vacuole] + taurocholic acid [cytoplasm] → Phosphate [vacuole] + H+ [vacuole] + ADP [vacuole] + taurocholic acid [vacuole]
   Genes: PAS_chr1-1_0220

219. UDPglucose:dolichyl-phosphate beta-D-glucosyltransferase
   UDP-glucose [cytoplasm] + Dolichyl phosphate [cytoplasm] → UDP [cytoplasm] + Dolichyl beta-D-glucosyl phosphate [endoplasmic reticulum]
   Genes: PAS_chr3_0552

220. Mitochondrial NAD+ transporter, involved in the transport of NAD+ into the mitochondria
   NAD+ [cytoplasm] → NAD+ [mitochondrion]
   Genes: PAS_chr2-1_0419

221. Mitochondrial NAD+ transporter, involved in the transport of NAD+ into the mitochondria
   NAD+ [mitochondrion] → NAD+ [cytoplasm]
   Genes: PAS_chr2-1_0419

222. Mitochondrial NAD+ transporter, involved in the transport of NAD+ into the mitochondria
   NAD+ [cytoplasm] → NAD+ [mitochondrion]
   Genes: PAS_chr3_0099

223. Mitochondrial NAD+ transporter, involved in the transport of NAD+ into the mitochondria
   NAD+ [mitochondrion] → NAD+ [cytoplasm]
   Genes: PAS_chr3_0099

224. peroxisomal transport of (9Z,12Z,15Z)-Octadecatrienoyl-CoA
   H2O [cytoplasm] + ATP [cytoplasm] + (9Z,12Z,15Z)-Octadecatrienoyl-CoA [cytoplasm] → H+ [cytoplasm] + Phosphate [cytoplasm] + ADP [cytoplasm] + (9Z,12Z,15Z)-Octadecatrienoyl-CoA [peroxisome]
   Genes: PAS_chr3_0822

225. peroxisomal transport of (9Z,12Z,15Z)-Octadecatrienoyl-CoA
   H2O [cytoplasm] + ATP [cytoplasm] + (9Z,12Z,15Z)-Octadecatrienoyl-CoA [cytoplasm] → H+ [cytoplasm] + Phosphate [cytoplasm] + ADP [cytoplasm] + (9Z,12Z,15Z)-Octadecatrienoyl-CoA [peroxisome]
   Genes: PAS_chr2-2_0272

226. peroxisomal transport of tetracosanoyl-CoA
   H2O [cytoplasm] + ATP [cytoplasm] + Tetracosanoyl-CoA [cytoplasm] → H+ [cytoplasm] + Phosphate [cytoplasm] + ADP [cytoplasm] + Tetracosanoyl-CoA [peroxisome]
   Genes: PAS_chr3_0822

227. peroxisomal transport of tetracosanoyl-CoA
   H2O [cytoplasm] + ATP [cytoplasm] + Tetracosanoyl-CoA [cytoplasm] → H+ [cytoplasm] + Phosphate [cytoplasm] + ADP [cytoplasm] + Tetracosanoyl-CoA [peroxisome]
   Genes: PAS_chr2-2_0272

228. peroxisomal transport of hexacosanoyl-CoA
   H2O [cytoplasm] + ATP [cytoplasm] + Hexacosanoyl-CoA [cytoplasm] → H+ [cytoplasm] + Phosphate [cytoplasm] + ADP [cytoplasm] + Hexacosanoyl-CoA [peroxisome]
   Genes: PAS_chr3_0822

229. peroxisomal transport of hexacosanoyl-CoA
   H2O [cytoplasm] + ATP [cytoplasm] + Hexacosanoyl-CoA [cytoplasm] → H+ [cytoplasm] + Phosphate [cytoplasm] + ADP [cytoplasm] + Hexacosanoyl-CoA [peroxisome]
   Genes: PAS_chr2-2_0272

230. Inorganic phosphate exchange, diffusion
   H+ [cytoplasm] + Phosphate [cytoplasm] → Phosphate [vacuole] + H+ [vacuole]
   Genes: PAS_chr3_0495

231. Inorganic phosphate exchange, diffusion
   Phosphate [vacuole] + H+ [vacuole] → H+ [cytoplasm] + Phosphate [cytoplasm]
   Genes: PAS_chr3_0495

232. fatty acyl-CoA peroxisomal transport via ABC system
   H2O [cytoplasm] + ATP [cytoplasm] + Octadecynoyl-CoA [cytoplasm] → H+ [cytoplasm] + Phosphate [cytoplasm] + ADP [cytoplasm] + Octadecynoyl-CoA [peroxisome]
   Genes: PAS_chr3_0822

233. fatty acyl-CoA peroxisomal transport via ABC system
   H2O [cytoplasm] + ATP [cytoplasm] + Octadecynoyl-CoA [cytoplasm] → H+ [cytoplasm] + Phosphate [cytoplasm] + ADP [cytoplasm] + Octadecynoyl-CoA [peroxisome]
   Genes: PAS_chr2-2_0272

234. allantoin irreversible uniport
   Allantoin [extracellular] → Allantoin [cytoplasm]
   Genes: PAS_chr1-1_0287

235. allantoin irreversible uniport
   Allantoin [extracellular] → Allantoin [cytoplasm]
   Genes: PAS_chr1-1_0354

236. allantoin irreversible uniport
   Allantoin [extracellular] → Allantoin [cytoplasm]
   Genes: PAS_chr3_0022

237. AMP/ATP transporter, peroxisomal
   ATP [cytoplasm] + AMP [peroxisome] + H+ [peroxisome] → H+ [cytoplasm] + AMP [cytoplasm] + ATP [peroxisome]
   Genes: PAS_chr4_0347

238. AMP/ATP transporter, peroxisomal
   ATP [cytoplasm] + AMP [peroxisome] + H+ [peroxisome] → H+ [cytoplasm] + AMP [cytoplasm] + ATP [peroxisome]
   Genes: PAS_chr4_0122

239. ATP synthase, mitochondrial
   Phosphate [mitochondrion] + ADP [mitochondrion] + 4 H+ [mitochondrial membrane] → H2O [mitochondrion] + 3 H+ [mitochondrion] + ATP [mitochondrion]
   Genes: PAS_chr3_0576 and PAS_chr3_0460 and PAS_chr1-4_0465 and PAS_chr3_0819 and PAS_chr2-2_0165 and PAS_chr1-1_0315 and PAS_chr1-1_0191 and PAS_chr1-4_0445 and PAS_chr2-1_0751 and PAS_chr3_0059 and PAS_chr4_0892 and PAS_chr2-2_0119 and PAS_chr1-1_0484 and PAS_chr1-4_0445 and PAS_chr2-1_0612

240. ATP synthase, vacuole
   3 H+ [cytoplasm] + Phosphate [vacuole] + ADP [vacuole] → H2O [vacuole] + 2 H+ [vacuole] + ATP [vacuole]
   Genes: PAS_chr3_1093 and PAS_chr3_0704 and PAS_chr4_0990 and PAS_chr1-1_0195 and PAS_chr3_1236 and PAS_c131_0021 and PAS_chr2-1_0687 and PAS_chr3_1040 and PAS_chr2-2_0227 and PAS_chr4_0255 and PAS_chr1-1_0309 and PAS_chr4_0674 and PAS_chr2-1_0246 and PAS_chr1-3_0066

241. ADP/ATP transporter, peroxisomal
   ATP [cytoplasm] + H+ [peroxisome] + ADP [peroxisome] → H+ [cytoplasm] + ADP [cytoplasm] + ATP [peroxisome]
   Genes: PAS_chr4_0347

242. ADP/ATP transporter, peroxisomal
   ATP [cytoplasm] + H+ [peroxisome] + ADP [peroxisome] → H+ [cytoplasm] + ADP [cytoplasm] + ATP [peroxisome]
   Genes: PAS_chr4_0122

243. carnithine-acetylcarnithine carrier, mitochondrial
   Carnitine [mitochondrion] + O-Acetylcarnitine [cytoplasm] → O-Acetylcarnitine [mitochondrion] + Carnitine [cytoplasm]
   Genes: PAS_chr2-2_0355

244. acetylcarnitine/carnitine mitochondrial shuttle
   Carnitine [cytoplasm] + O-Octanoylcarnitine [peroxisome] ⇌ Carnitine [peroxisome] + O-Octanoylcarnitine [cytoplasm]

245. L-carnitine reversible transport
   Carnitine [cytoplasm] → Carnitine [extracellular]
   Genes: PAS_chr2-1_0049

246. L-carnitine reversible transport
   Carnitine [extracellular] → Carnitine [cytoplasm]
   Genes: PAS_chr2-1_0049

247. Dolichyl-phosphate D-mannosyltransferase
   GDP-D-mannose [cytoplasm] + Dolichyl phosphate [cytoplasm] → GDP [cytoplasm] + Dolichyl phosphate D-mannose [endoplasmic reticulum]
   Genes: PAS_chr1-1_0459

248. fatty acid peroxisomal transport via ABC system
   H2O [cytoplasm] + ATP [cytoplasm] + Tetradecanoyl-CoA [cytoplasm] → H+ [cytoplasm] + Phosphate [cytoplasm] + ADP [cytoplasm] + Tetradecanoyl-CoA [peroxisome]
   Genes: PAS_chr3_0822

Subsystem: Transport